Pathway: Pinene, camphor and geraniol degradation - Granulicella sp. 5B5
KEGG pathway grb00907
Organism: Granulicella sp. 5B5 (Prokaryotes > Bacteria > Acidobacteriota > Granulicella)
The steps and any description are KEGG's general ones. This genome's genes are matched to them by orthology.
Only part of this genome's gene assignments is listed here.
Class: Metabolism > Metabolism of terpenoids and polyketides

[Reactions]
- Geraniol => Geranial. Geraniol + NADP+ <=> Geranial + NADPH + H+ (R03581, EC 1.1.1.183). Catalysed by alcohol/geraniol dehydrogenase (NADP+): GOB94_14790.
- Nerol => cis-Citral. Nerol + NADP+ <=> cis-Citral + NADPH + H+ (R08083, EC 1.1.1.183). Catalysed by alcohol/geraniol dehydrogenase (NADP+): GOB94_14790.
